Lactobacillus rhamnosus strain CLS17 (Tjmoutinho/Lactobacillus): Atrazine degradation
Organism: Lacticaseibacillus rhamnosus
4 reactions and 2 genes.
The model file names no subsystems; reactions are grouped by the subsystem or pathway that their identifiers have in BiGG, VMH, KEGG or MetaCyc, so a group may be only a fragment of its pathway.

1. rxn04779, EC 3.5.4.-
   H2O + H+ + Cyromazine ⇌ NH3 + N-Cyclopropylammeline  (cytosol)
   Genes: 47715__SBML_DOTYSBML_DOT__peg_._541

2. rxn04780, EC 3.5.4.-
   H2O + H+ + N-Cyclopropylammeline ⇌ NH3 + N-Cyclopropylammelide  (cytosol)
   Genes: 47715__SBML_DOTYSBML_DOT__peg_._541

3. rxn04781, EC 3.5.4.-
   H2O + H+ + N-Cyclopropylammelide ⇌ Cyanuric acid + Cyclopropylamine  (cytosol)
   Genes: 47715__SBML_DOTYSBML_DOT__peg_._541

4. biuret amidohydrolase, EC 3.5.1.84
   H2O + Biuret ⇌ NH3 + Allophanate  (cytosol)
   Genes: 47715__SBML_DOTYSBML_DOT__peg_._942

Genes: 47715__SBML_DOTYSBML_DOT__peg_._541, 47715__SBML_DOTYSBML_DOT__peg_._942